A KEGG organism pathway
Organism: Rhizobium sp. K102 (Prokaryotes > Bacteria > Alphaproteobacteria > Rhizobium)
The steps and any description are KEGG's general ones. This genome's genes are matched to them by orthology.
Only part of this genome's gene assignments is listed here.

Reactions:
- L-Gulonate <=> L-Gulono-1,4-lactone. L-Gulono-1,4-lactone + H2O <=> L-Gulonate (R02933, EC 3.1.1.17). Catalysed by gluconolactonase: MHI61_31875, MHI61_32515.
- 5-Dehydro-4-deoxy-D-glucarate <=> 2,5-Dioxopentanoate. 5-Dehydro-4-deoxy-D-glucarate <=> 2,5-Dioxopentanoate + H2O + CO2 (R02279, EC 4.2.1.41). Catalysed by 5-dehydro-4-deoxyglucarate dehydratase: kdgD (MHI61_13230).

The pathway described above: Ascorbate and aldarate metabolism - Rhizobium sp. K102
KEGG pathway rhik00053
Class: Metabolism > Carbohydrate metabolism
